One subsystem of AGORA2 Delftia acidovorans SPH 1, a genome-scale metabolic model of Delftia acidovorans SPH 1, version 2.01: 32 reactions and 42 genes.

1. 1-Pyrroline-4-hydroxy-2-carboxylate aminohydrolase (decyclizing), EC 3.5.4.22
   1-Pyrroline-4-hydroxy-2-carboxylate + Water + proton <-> 2,5-Dioxopentanoate + Ammonium  (cytosol)
   Genes: g.1274.peg.4959

2. 5-deoxyadenosine nuclosidase
   5-Deoxyadenosine + Water -> 5-deoxyribose + Adenine  (cytosol)

3. N-acetylornithine carbamoyltransferase, EC 2.1.3.9
   N(2)-acetyl-L-ornithine + Carbamoyl phosphate -> N-Acetyl-L-citrulline + hydrogenphosphate  (cytosol)
   Genes: 398578.3.peg.2171

4. Trans-aconitate methyltransferase, EC 2.1.1.144
   trans-Aconitate + S-Adenosyl-L-methionine -> E-3-carboxy-2-pentenedioate 6-methyl ester + S-Adenosyl-L-homocysteine  (cytosol)
   Genes: g.1274.peg.1408 or g.1274.peg.2290

5. acetylornithine transaminase, EC 2.6.1.11
   N(2)-acetyl-L-ornithine + 2-Oxoglutarate <-> 2-acetamido-5-oxopentanoate + L-glutamate  (cytosol)
   Genes: 398578.5.4331_7.peg or 398578.5.894_7.peg

6. glutamate 5-kinase, EC 2.7.2.11
   ATP + L-glutamate -> ADP + L-Glutamate 5-phosphate  (cytosol)
   Genes: 398578.5.5540.peg

7. ornithine transacetylase, EC 2.3.1.35
   N(2)-acetyl-L-ornithine + L-glutamate <-> N-acetyl-L-glutamate(2-) + Ornithine  (cytosol)
   Genes: 398578.5.249_17.peg

8. acetylglutamate kinase, EC 2.7.2.8
   N-acetyl-L-glutamate(2-) + ATP -> N-acetyl-L-gamma-glutamyl phosphate(3-) + ADP  (cytosol)
   Genes: 398578.5.5553_19_1.peg

9. putative succinylornthine synthesis (hypothetical reaction)
   Ornithine + Succinate -> Water + N2-Succinyl-L-ornithine  (cytosol)

10. ornithine cyclodeaminase, EC 4.3.1.12
   Ornithine -> Ammonium + L-proline  (cytosol)
   Genes: 398578.5.698.peg

11. L-ProlineNADP+ 5-oxidoreductase, EC 1.5.1.2
   Nicotinamide adenine dinucleotide phosphate + L-proline <-> 1-Pyrroline-5-carboxylate + 2 proton + Nicotinamide adenine dinucleotide phosphate - reduced  (cytosol)
   Genes: 398578.3.peg.1016

12. L-Proline,2-oxoglutarate:oxygen oxidoreductase (4-hydroxylating), EC 1.14.11.2
   2-Oxoglutarate + O2 + L-proline -> trans-4-hydroxy-L-proline + Carbon dioxide + Succinate  (cytosol)
   Genes: g.1274.peg.4443

13. trans-4-Hydroxy-L-proline 2-epimerase, EC 5.1.1.8
   trans-4-hydroxy-L-proline <-> cis-4-Hydroxy-D-proline  (cytosol)
   Genes: g.1274.peg.4967

14. Proline dehydrogenase (trans-4-Hydroxy-L-proline), EC 1.5.99.8
   trans-4-hydroxy-L-proline + Flavin adenine dinucleotide oxidized <-> L-1-Pyrroline-3-hydroxy-5-carboxylate + Flavin adenine dinucleotide reduced + proton  (cytosol)
   Genes: g.1274.peg.5909

15. L-ProlineNAD+ 5-Oxidoreductase, EC 1.5.1.2, 1.5.99.8
   Nicotinamide adenine dinucleotide + L-proline -> 1-Pyrroline-5-carboxylate + 2 proton + Nicotinamide adenine dinucleotide - reduced  (cytosol)
   Genes: g.1274.peg.300

16. Proline Dehydrogenase, EC 1.5.-.-, 1.5.99.8
   Flavin adenine dinucleotide oxidized + L-proline -> 1-Pyrroline-5-carboxylate + Flavin adenine dinucleotide reduced + proton  (cytosol)
   Genes: g.1274.peg.5909

17. Adenosylmethionine Decarboxylase, EC 4.1.1.50
   S-Adenosyl-L-methionine + proton -> S-Adenosylmethioninamine + Carbon dioxide  (cytosol)

18. allophanate hydrolase, EC 3.5.1.54
   Allophanate + Water + 3 proton -> 2 Carbon dioxide + 2 Ammonium  (cytosol)
   Genes: (g.1274.peg.5737 or g.1274.peg.6094) and (g.1274.peg.6068 or g.1274.peg.5737)

19. amidase, EC 3.5.1.4
   4-Guanidinobutanamide + Water -> 4-Guanidinobutanoate + Ammonium  (cytosol)
   Genes: g.1274.peg.2541

20. amidase, EC 3.5.1.4
   Water + 2-Phenylacetamide -> Ammonium + phenylacetate  (cytosol)
   Genes: g.1274.peg.2541

21. amidase, EC 3.5.1.4
   Acetamide + Water -> Acetate + Ammonium  (cytosol)
   Genes: g.1274.peg.2541

22. amidase, EC 3.5.1.4
   Acrylamide + Water -> acrylate + Ammonium  (cytosol)
   Genes: g.1274.peg.2541

23. arginine decarboxylase, EC 4.1.1.19
   L-arginine + proton -> agmatinium(2+) + Carbon dioxide  (cytosol)
   Genes: g.1274.peg.2879

24. L-Erythro-4-Hydroxyglutamate:2-Oxoglutarate Aminotransferase, EC 2.6.1.1
   2-Oxoglutarate + erythro-4-hydroxy-L-glutamate(1-) -> 4-hydroxy-2-oxoglutarate(2-) + L-glutamate  (cytosol)
   Genes: g.1274.peg.2989 or g.1274.peg.3619 or g.1274.peg.3022 or g.1274.peg.5159 or g.1274.peg.2912 or g.1274.peg.1227 or g.1274.peg.1772 or g.1274.peg.5173 or g.1274.peg.2523 or g.1274.peg.3099 or g.1274.peg.4518

25. 2-dehydro-3-deoxy-phosphogluconate aldolase, EC 4.1.2.14
   4-hydroxy-2-oxoglutarate(2-) <-> glyoxylate + Pyruvate  (cytosol)
   Genes: (g.1274.peg.3195 and g.1274.peg.3195) or g.1274.peg.3195

26. gamma-glutamyl-gamma aminobutyric acid dehydrogenase, EC 1.2.1.-
   gamma-glutamyl-gamma-butyraldehyde + Water + Nicotinamide adenine dinucleotide phosphate <-> gamma-glutamyl-gamma aminobutyric acid + 2 proton + Nicotinamide adenine dinucleotide phosphate - reduced  (cytosol)
   Genes: g.1274.peg.4686

27. Gamma-glutamyl-gamma aminobutyric acid dehydrogenase, NAD, EC 1.2.1.-
   gamma-glutamyl-gamma-butyraldehyde + Water + Nicotinamide adenine dinucleotide <-> gamma-glutamyl-gamma aminobutyric acid + 2 proton + Nicotinamide adenine dinucleotide - reduced  (cytosol)
   Genes: g.1274.peg.4686

28. methylthioadenosine nucleosidase, EC 3.2.2.16
   5-Methylthioadenosine + Water -> 5-Methylthio-D-ribose + Adenine  (cytosol)
   Genes: g.1274.peg.6048 and g.1274.peg.6048

29. Spermidine acetyltransferase, EC 2.3.1.57
   Acetyl-CoA + Spermidine -> N(1)-acetylspermidinium(2+) + Coenzyme A + proton  (cytosol)
   Genes: g.1274.peg.2137

30. Spermidine acetyltransferase (N8), EC 2.3.1.57, 2.6.1.29
   Acetyl-CoA + Spermidine -> Coenzyme A + proton + N(8)-acetylspermidinium(2+)  (cytosol)
   Genes: g.1274.peg.2137

31. N-succinyl-L-citrulline desuccinylase (spontaneous)
   Water + N-succinyl-L-citrulline -> L-citrulline + proton + Succinate  (cytosol)

32. urease, EC 3.5.1.5
   Water + 2 proton + Urea -> Carbon dioxide + 2 Ammonium  (cytosol)
   Genes: (g.1274.peg.989 and g.1274.peg.850 and g.1274.peg.572) or (g.1274.peg.450 and g.1274.peg.950 and g.1274.peg.609 and g.1274.peg.124)

Subsystem: Arginine and proline metabolism